De Novo Triacylglycerol Biosynthesis TG(i-19:0/i-22:0/i-16:0) (SMP0107279, PW108320)

Organism: Rattus norvegicus
Category: Metabolic

Reactions and transport:
1. NADH + Dihydroxyacetone phosphate + Hydrogen Ion => NAD + Glycerol 3-phosphate; enzyme: Glycerol-3-phosphate dehydrogenase [NAD(+)], cytoplasmic (Gpd1l)
2. Isononadecanoyl-CoA + Glycerol 3-phosphate => Coenzyme A + LPA(i-19:0/0:0); enzyme: Glycerol-3-phosphate acyltransferase 2, mitochondrial (Gpat2)
3. Transport: LPA(i-19:0/0:0) [Mitochondrial Outer Membrane] => LPA(i-19:0/0:0) [Endoplasmic Reticulum Membrane]
4. LPA(i-19:0/0:0) + Isodocosanoyl-CoA => Coenzyme A + PA(i-19:0/i-22:0); enzyme: 1-acylglycerol-3-phosphate O-acyltransferase 1
5. Water + PA(i-19:0/i-22:0) => DG(i-19:0/i-22:0/0:0) + Phosphate; enzyme: Lipin 2
6. DG(i-19:0/i-22:0/0:0) + Isohexadecanoyl-CoA => TG(i-19:0/i-22:0/i-16:0) + Coenzyme A; enzyme: Diacylglycerol O-acyltransferase (Dgat1)

Linked pathways:
Glycolysis via Dihydroxyacetone phosphate

Proteins:
Glycerol-3-phosphate dehydrogenase [NAD(+)] (Gpd1l, D3ZAP9); Glycerol-3-phosphate acyltransferase 2, mitochondrial (Gpat2, D3ZI76); 1-acylglycerol-3-phosphate O-acyltransferase 1; Lipin 2; Diacylglycerol O-acyltransferase 1 (Dgat1, Q9ERM3)

Metabolites:
Coenzyme A; DG(i-19:0/i-22:0/0:0); Dihydroxyacetone phosphate; Glycerol 3-phosphate; Hydrogen Ion; Isodocosanoyl-CoA; Isohexadecanoyl-CoA; Isononadecanoyl-CoA; LPA(i-19:0/0:0); NAD; NADH; PA(i-19:0/i-22:0); Phosphate; TG(i-19:0/i-22:0/i-16:0); Water

Description:
A triglyceride (TG, triacylglycerol, TAG, or triacylglyceride) is an ester derived from glycerol and three fatty acids. Triglycerides are the main constituents of body fat in humans and other animals, as well as vegetable fat. They are also present in the blood to enable the bidirectional transference of adipose fat and blood glucose from the liver, and are a major component of human skin oils (Wikipedia). De novo biosynthesis of triglycerides is also known as the phosphatidic acid pathway, and it is mainly associated with the liver and adipose tissue. All membrane-localized enzymes are coloured dark green in the image. First, dihydroxyacetone phosphate (or glycerone phosphate) from glycolysis is used by the cytosolic enzyme glycerol-3-phosphate dehydrogenase [NAD(+)] to synthesize sn-glycerol 3-phosphate. Second, the mitochondrial outer membrane enzyme glycerol-3-phosphate acyltransferase esterifies an acyl-group to the sn-1 position of sn-glycerol 3-phosphate to form 1-acyl-sn-glycerol 3-phosphate (lysophosphatidic acid or LPA). The next three steps are localized to the endoplasmic reticulum membrane. The enzyme 1-acyl-sn-glycerol-3-phosphate acyltransferase converts LPA into phosphatidic acid (1,2-diacyl-sn-glycerol 3-phosphate) by esterifying an acyl-group to the sn-2 position of the glycerol backbone. Next, magnesium-dependent phosphatidate phosphatase catalyzes the conversion of phosphatidic acid into diacylglycerol. Last, the enzyme diacylglycerol O-acyltransferase synthesizes triacylglycerol from diacylglycerol and a fatty acyl-CoA.